One subsystem of lista-GEM (LabFisUFV/lista-GEM), a genome-scale metabolic model of an organism or community that the file does not name: 138 reactions and 109 genes.
The model file names no subsystems; reactions are grouped by the subsystem or pathway that their identifiers have in BiGG, VMH, KEGG or MetaCyc, so a group may be only a fragment of its pathway.

1. 2-deoxy-D-arabino-heptulosonate 7-phosphate synthetase, EC 2.5.1.54
   D-erythrose 4-phosphate + H2O + phosphoenolpyruvate -> 7-phospho-2-dehydro-3-deoxy-D-arabino-heptonic acid + phosphate  (mitochondrion)
   Genes: ODQ72126.1 or ODQ75752.1
   Note: Included by getModelFromHomology

2. 2-methylcitrate synthase, EC 2.3.3.1
   H2O + oxaloacetate + propionyl-CoA -> 2-methylcitrate + coenzyme A + H+  (mitochondrion)
   Genes: ODQ74140.1 or ODQ76391.1
   Note: Included by getModelFromHomology

3. 2-oxo-4-methyl-3-carboxypentanoate decarboxylation, EC 2.6.1.42
   (2S)-2-isopropyl-3-oxosuccinate + H+ -> 4-methyl-2-oxopentanoate + carbon dioxide  (mitochondrion)
   Genes: ODQ72828.1 or ODQ75243.1
   Note: Included by getModelFromHomology

4. leucine transaminase, EC 2.6.1.42
   2-oxoglutarate + L-leucine <-> 4-methyl-2-oxopentanoate + L-glutamate  (mitochondrion)
   Genes: ODQ72828.1 or ODQ75243.1
   Note: Included by getModelFromHomology

5. acteylornithine transaminase, EC 2.6.1.11
   2-acetamido-5-oxopentanoate + L-glutamate -> 2-oxoglutarate + N(2)-acetyl-L-ornithine  (mitochondrion)
   Genes: ODQ75857.1
   Note: Included by getModelFromHomology

6. isoleucine transaminase, EC 2.6.1.42
   2-oxoglutarate + L-isoleucine <-> (S)-3-methyl-2-oxopentanoate + L-glutamate  (mitochondrion)
   Genes: ODQ72828.1 or ODQ75243.1
   Note: Included by getModelFromHomology

7. aspartate transaminase, EC 2.6.1.1
   L-glutamate + oxaloacetate -> 2-oxoglutarate + L-aspartate  (mitochondrion)
   Genes: ODQ71164.1 or ODQ72051.1
   Note: Included by getModelFromHomology

8. L-alanine transaminase, EC 2.6.1.2
   2-oxoglutarate + L-alanine <-> L-glutamate + pyruvate  (mitochondrion)
   Genes: ODQ72596.1
   Note: Included by getModelFromHomology

9. N-acteylglutamate synthase, EC 2.3.1.1, 2.3.1.35
   acetyl-CoA + L-glutamate -> coenzyme A + H+ + N-acetyl-L-glutamate  (mitochondrion)
   Genes: ODQ73102.1
   Note: Included by getModelFromHomology

10. acetylglutamate kinase, EC 1.2.1.38, 2.7.2.8
   ATP + N-acetyl-L-glutamate -> ADP + N-acetyl-L-gamma-glutamyl phosphate  (mitochondrion)
   Genes: ODQ69693.1
   Note: Included by getModelFromHomology

11. N-acetyl-g-glutamyl-phosphate reductase, EC 1.2.1.38, 2.7.2.8
   H+ + N-acetyl-L-gamma-glutamyl phosphate + NADPH -> 2-acetamido-5-oxopentanoate + NADP(+) + phosphate  (mitochondrion)
   Genes: ODQ69693.1
   Note: Included by getModelFromHomology

12. isocitrate dehydrogenase, EC 1.1.1.42
   isocitrate + NADP(+) -> 2-oxoglutarate + carbon dioxide + NADPH  (mitochondrion)
   Genes: ODQ71238.1
   Note: Included by getModelFromHomology

13. L-erythro-4-hydroxyglutamate:2-oxoglutarate aminotransferase, EC 2.6.1.1
   2-oxoglutarate + erythro-4-hydroxy-L-glutamic acid -> 4-hydroxy-2-oxoglutarate + L-glutamate  (mitochondrion)
   Genes: ODQ71164.1 or ODQ72051.1
   Note: Included by getModelFromHomology

14. ornithine transacetylase, EC 2.3.1.1, 2.3.1.35
   L-glutamate + N(2)-acetyl-L-ornithine -> N-acetyl-L-glutamate + ornithine  (mitochondrion)
   Genes: ODQ73102.1
   Note: Included by getModelFromHomology

15. valine transaminase, mitochondiral, EC 2.6.1.42
   2-oxoglutarate + L-valine <-> 3-methyl-2-oxobutanoate + L-glutamate  (mitochondrion)
   Genes: ODQ72828.1 or ODQ75243.1
   Note: Included by getModelFromHomology

16. 2-isopropylmalate synthase, EC 2.3.3.13
   3-methyl-2-oxobutanoate + acetyl-CoA + H2O -> 2-isopropylmalate + coenzyme A + H+  (mitochondrion)
   Genes: ODQ71171.1
   Note: Included by getModelFromHomology

17. homocitrate synthase, EC 2.3.3.14
   2-oxoglutarate + acetyl-CoA + H2O -> coenzyme A + H+ + homocitrate  (mitochondrion)
   Genes: ODQ74531.1
   Note: Included by getModelFromHomology

18. 2-methylcitrate dehydratase, EC 4.2.1.36
   homocitrate <-> but-1-ene-1,2,4-tricarboxylic acid + H2O  (mitochondrion)
   Genes: ODQ72629.1
   Note: Included by getModelFromHomology

19. homoacontinate hydratase, EC 4.2.1.36
   but-1-ene-1,2,4-tricarboxylic acid + H2O <-> homoisocitrate  (mitochondrion)
   Genes: ODQ71902.1 or ODQ72528.1 or ODQ72629.1
   Note: Included by getModelFromHomology

20. homoisocitrate dehydrogenase, EC 1.1.1.87
   homoisocitrate + NAD -> 2-oxoadipic acid + carbon dioxide + H+ + NADH  (mitochondrion)
   Genes: ODQ68909.1 or ODQ71761.1 or ODQ71778.1
   Note: Included by getModelFromHomology

21. 2-aceto-2-hydroxybutanoate synthase, EC 2.2.1.6
   2-oxobutanoate + H+ + pyruvate -> (S)-2-acetyl-2-hydroxybutanoate + carbon dioxide  (mitochondrion)
   Genes: (ODQ72120.1 and ODQ76162.1) or ODQ76162.1
   Note: Included by getModelFromHomology

22. ketol-acid reductoisomerase (2-aceto-2-hydroxybutanoate), EC 1.1.1.86
   (S)-2-acetyl-2-hydroxybutanoate + H+ + NADPH -> (2R,3R)-2,3-dihydroxy-3-methylpentanoate + NADP(+)  (mitochondrion)
   Genes: ODQ74361.1
   Note: Included by getModelFromHomology

23. dihydroxy-acid dehydratase (2,3-dihydroxy-3-methylpentanoate), EC 4.2.1.9
   (2R,3R)-2,3-dihydroxy-3-methylpentanoate -> (S)-3-methyl-2-oxopentanoate + H2O  (mitochondrion)
   Genes: ODQ69780.1
   Note: Included by getModelFromHomology

24. acetolactate synthase, EC 2.2.1.6
   H+ + 2 pyruvate -> 2-acetyllactic acid + carbon dioxide  (mitochondrion)
   Genes: (ODQ72120.1 and ODQ76162.1) or ODQ76162.1
   Note: Included by getModelFromHomology

25. acetohydroxy acid isomeroreductase, EC 1.1.1.86
   2-acetyllactic acid + H+ + NADPH -> (R)-2,3-dihydroxy-3-methylbutanoate + NADP(+)  (mitochondrion)
   Genes: ODQ74361.1
   Note: Included by getModelFromHomology

26. dihydroxy-acid dehydratase (2,3-dihydroxy-3-methylbutanoate), EC 4.2.1.9
   (R)-2,3-dihydroxy-3-methylbutanoate -> 3-methyl-2-oxobutanoate + H2O  (mitochondrion)
   Genes: ODQ69780.1
   Note: Included by getModelFromHomology

27. 3-isopropylmalate dehydratase, EC 4.2.1.33
   (2R,3S)-3-isopropylmalate <-> 2-isopropylmaleic acid + H2O  (cytoplasm)
   Genes: ODQ71108.1
   Note: Included by getModelFromHomology

28. 2-isopropylmalate hydratase, EC 4.2.1.33
   2-isopropylmaleic acid + H2O <-> 2-isopropylmalate  (cytoplasm)
   Genes: ODQ71108.1
   Note: Included by getModelFromHomology

29. 3-isopropylmalate dehydrogenase, EC 1.1.1.85
   (2R,3S)-3-isopropylmalate + NAD -> (2S)-2-isopropyl-3-oxosuccinate + H+ + NADH  (cytoplasm)
   Genes: ODQ68909.1 or ODQ74100.1
   Note: Included by getModelFromHomology

30. 2-oxo-4-methyl-3-carboxypentanoate decarboxylation, EC 2.6.1.42
   (2S)-2-isopropyl-3-oxosuccinate + H+ -> 4-methyl-2-oxopentanoate + carbon dioxide  (cytoplasm)
   Genes: ODQ72828.1 or ODQ75243.1
   Note: Included by getModelFromHomology

31. leucine transaminase, EC 2.6.1.42
   2-oxoglutarate + L-leucine <-> 4-methyl-2-oxopentanoate + L-glutamate  (cytoplasm)
   Genes: ODQ72828.1 or ODQ75243.1
   Note: Included by getModelFromHomology

32. 2-aminoadipate transaminase, EC 2.6.1.39, 2.6.1.57, 2.6.1.7
   2-oxoadipic acid + L-glutamate <-> 2-oxoglutarate + L-2-aminoadipate  (cytoplasm)
   Genes: ODQ72953.1
   Note: Included by getModelFromHomology

33. aspartate transaminase, EC 2.6.1.1
   2-oxoglutarate + L-aspartate <-> L-glutamate + oxaloacetate  (cytoplasm)
   Genes: ODQ71164.1 or ODQ72051.1
   Note: Included by getModelFromHomology

34. glutamate 5-kinase, EC 2.7.2.11
   ATP + L-glutamate -> ADP + L-gamma-glutamyl phosphate  (cytoplasm)
   Genes: ODQ73694.1
   Note: Included by getModelFromHomology

35. glutamate-5-semialdehyde dehydrogenase, EC 1.2.1.41
   H+ + L-gamma-glutamyl phosphate + NADPH -> L-glutamic 5-semialdehyde + NADP(+) + phosphate  (cytoplasm)
   Genes: ODQ75834.1
   Note: Included by getModelFromHomology

36. isocitrate dehydrogenase (NADP), EC 1.1.1.42
   isocitrate + NADP(+) -> 2-oxoglutarate + carbon dioxide + NADPH  (cytoplasm)
   Genes: ODQ71238.1
   Note: Included by getModelFromHomology

37. glutamate synthase (NADH2), EC 1.4.1.14
   2-oxoglutarate + H+ + L-glutamine + NADH -> 2 L-glutamate + NAD  (cytoplasm)
   Genes: ODQ72409.1
   Note: Included by getModelFromHomology

38. glutamine synthetase, EC 6.3.1.2
   ammonium + ATP + L-glutamate -> ADP + H+ + L-glutamine + phosphate  (cytoplasm)
   Genes: ODQ74363.1
   Note: Included by getModelFromHomology

39. anthranilate synthase, EC 4.1.3.27
   chorismate + L-glutamine -> anthranilate + H+ + L-glutamate + pyruvate  (cytoplasm)
   Genes: (ODQ72190.1 and ODQ75118.1) or ODQ75129.1
   Note: Included by getModelFromHomology

40. anthranilate phosphoribosyltransferase, EC 2.4.2.18
   anthranilate + PRPP -> diphosphate + N-(5-phospho-beta-D-ribosyl)anthranilate  (cytoplasm)
   Genes: ODQ71165.1
   Note: Included by getModelFromHomology

41. phosphoribosylanthranilate isomerase, EC 5.3.1.24
   N-(5-phospho-beta-D-ribosyl)anthranilate -> 1-(2-carboxyphenylamino)-1-deoxy-D-ribulose 5-phosphate  (cytoplasm)
   Genes: ODQ75118.1 or ODQ75129.1
   Note: Included by getModelFromHomology

42. indole-3-glycerol-phosphate synthase, EC 4.1.1.48, 4.1.3.27
   1-(2-carboxyphenylamino)-1-deoxy-D-ribulose 5-phosphate + H+ -> 1-C-(indol-3-yl)glycerol 3-phosphate + carbon dioxide + H2O  (cytoplasm)
   Genes: ODQ75118.1 or ODQ75129.1
   Note: Included by getModelFromHomology

43. tryptophan synthase (indoleglycerol phosphate), EC 4.2.1.20
   1-C-(indol-3-yl)glycerol 3-phosphate + L-serine -> glyceraldehyde 3-phosphate + H2O + L-tryptophan  (cytoplasm)
   Genes: ODQ71279.1
   Note: Included by getModelFromHomology

44. fructose-bisphosphate aldolase, EC 4.1.2.13
   D-fructose 1,6-bisphosphate <-> dihydroxyacetone phosphate + glyceraldehyde 3-phosphate  (cytoplasm)
   Genes: ODQ72705.1
   Note: Included by getModelFromHomology

45. D-fructose 1-phosphate D-glyceraldehyde-3-phosphate-lyase, EC 4.1.2.13
   D-fructose 1-phosphate <-> D-glyceraldehyde + dihydroxyacetone phosphate  (cytoplasm)
   Genes: ODQ72705.1
   Note: Included by getModelFromHomology

46. sedoheptulose 1,7-bisphosphate D-glyceraldehyde-3-phosphate-lyase, EC 4.1.2.13
   sedoheptulose 1,7-bisphosphate <-> D-erythrose 4-phosphate + dihydroxyacetone phosphate  (cytoplasm)
   Genes: ODQ72705.1
   Note: Included by getModelFromHomology

47. 3-deoxy-D-arabino-heptulosonate 7-phosphate synthetase, EC 2.5.1.54
   D-erythrose 4-phosphate + H2O + phosphoenolpyruvate -> 7-phospho-2-dehydro-3-deoxy-D-arabino-heptonic acid + phosphate  (cytoplasm)
   Genes: ODQ72126.1 or ODQ75752.1
   Note: Included by getModelFromHomology

48. 3-dehydroquinate synthase, EC 1.1.1.25, 2.5.1.19, 2.7.1.71, 4.2.1.10, 4.2.3.4
   7-phospho-2-dehydro-3-deoxy-D-arabino-heptonic acid -> 3-dehydroquinate + phosphate  (cytoplasm)
   Genes: ODQ75844.1
   Note: Included by getModelFromHomology

49. 3-dehydroquinate dehydratase, EC 1.1.1.25, 2.5.1.19, 2.7.1.71, 4.2.1.10, 4.2.3.4
   3-dehydroquinate -> 3-dehydroshikimate + H2O  (cytoplasm)
   Genes: ODQ75844.1
   Note: Included by getModelFromHomology

50. shikimate dehydrogenase, EC 1.1.1.25, 2.5.1.19, 2.7.1.71, 4.2.1.10, 4.2.3.4
   3-dehydroshikimate + H+ + NADPH -> NADP(+) + shikimate  (cytoplasm)
   Genes: ODQ75844.1
   Note: Included by getModelFromHomology

51. shikimate kinase, EC 1.1.1.25, 2.5.1.19, 2.7.1.71, 4.2.1.10, 4.2.3.4
   ATP + shikimate -> 3-phosphoshikimic acid + ADP + H+  (cytoplasm)
   Genes: ODQ75844.1
   Note: Included by getModelFromHomology

52. 3-phosphoshikimate 1-carboxyvinyltransferase, EC 1.1.1.25, 2.5.1.19, 2.7.1.71, 4.2.1.10, 4.2.3.4
   3-phosphoshikimic acid + phosphoenolpyruvate -> 5-O-(1-carboxyvinyl)-3-phosphoshikimic acid + phosphate  (cytoplasm)
   Genes: ODQ75844.1
   Note: Included by getModelFromHomology

53. chorismate synthase, EC 4.2.3.5
   5-O-(1-carboxyvinyl)-3-phosphoshikimic acid -> chorismate + phosphate  (cytoplasm)
   Genes: ODQ72579.1
   Note: Included by getModelFromHomology

54. chorismate mutase, EC 5.4.99.5
   chorismate -> prephenate  (cytoplasm)
   Genes: ODQ76639.1
   Note: Included by getModelFromHomology

55. prephenate dehydratase, EC 4.2.1.51
   H+ + prephenate -> carbon dioxide + H2O + keto-phenylpyruvate  (cytoplasm)
   Genes: ODQ72774.1
   Note: Included by getModelFromHomology

56. phenylalanine transaminase, EC 2.6.1.39, 2.6.1.57
   2-oxoglutarate + L-phenylalanine <-> keto-phenylpyruvate + L-glutamate  (cytoplasm)
   Genes: ODQ70471.1 or ODQ70511.1
   Note: Included by getModelFromHomology

57. histidinol-phosphate transaminase, EC 2.6.1.9
   3-(imidazol-4-yl)-2-oxopropyl dihydrogen phosphate + L-glutamate -> 2-oxoglutarate + L-histidinol phosphate  (cytoplasm)
   Genes: ODQ76348.1
   Note: Included by getModelFromHomology

58. isoleucine transaminase, EC 2.6.1.42
   2-oxoglutarate + L-isoleucine <-> (S)-3-methyl-2-oxopentanoate + L-glutamate  (cytoplasm)
   Genes: ODQ72828.1 or ODQ75243.1
   Note: Included by getModelFromHomology

59. phosphoserine transaminase, EC 2.6.1.52
   3-phospho-hydroxypyruvate + L-glutamate -> 2-oxoglutarate + 3-phospho-serine  (cytoplasm)
   Genes: ODQ72647.1
   Note: Included by getModelFromHomology

60. L-erythro-4-hydroxyglutamate:2-oxoglutarate aminotransferase, EC 2.6.1.1
   2-oxoglutarate + erythro-4-hydroxy-L-glutamic acid -> 4-hydroxy-2-oxoglutarate + L-glutamate  (cytoplasm)
   Genes: ODQ71164.1 or ODQ72051.1
   Note: Included by getModelFromHomology

61. saccharopine dehydrogenase (NADP, L-glutamate forming), EC 1.5.1.10
   H+ + L-allysine + L-glutamate + NADPH -> H2O + L-saccharopine + NADP(+)  (cytoplasm)
   Genes: ODQ73895.1 or ODQ74455.1 or ODQ76371.1
   Note: Included by getModelFromHomology

62. saccharopine dehydrogenase (NAD, L-lysine forming), EC 1.5.1.7
   H2O + L-saccharopine + NAD -> 2-oxoglutarate + H+ + L-lysine + NADH  (cytoplasm)
   Genes: ODQ71335.1
   Note: Included by getModelFromHomology

63. tryptophan transaminase, EC 2.6.1.39, 2.6.1.57
   2-oxoglutarate + L-tryptophan -> indole-3-pyruvate + L-glutamate  (cytoplasm)
   Genes: ODQ70471.1 or ODQ70511.1
   Note: Included by getModelFromHomology

64. tyrosine transaminase, EC 2.6.1.39, 2.6.1.57
   3-(4-hydroxyphenyl)pyruvate + L-glutamate <-> 2-oxoglutarate + L-tyrosine  (cytoplasm)
   Genes: ODQ70471.1 or ODQ70511.1
   Note: Included by getModelFromHomology

65. valine transaminase, EC 2.6.1.42
   2-oxoglutarate + L-valine <-> 3-methyl-2-oxobutanoate + L-glutamate  (cytoplasm)
   Genes: ODQ72828.1 or ODQ75243.1
   Note: Included by getModelFromHomology

66. 2-isopropylmalate synthase, EC 2.3.3.13
   3-methyl-2-oxobutanoate + acetyl-CoA + H2O -> 2-isopropylmalate + coenzyme A + H+  (cytoplasm)
   Genes: ODQ71171.1
   Note: Included by getModelFromHomology

67. phosphoserine phosphatase (L-serine), EC 3.1.3.3
   3-phospho-serine + H2O -> L-serine + phosphate  (cytoplasm)
   Genes: ODQ70510.1 or ODQ72644.1
   Note: Included by getModelFromHomology

68. cystathionine beta-synthase, EC 4.2.1.22
   L-homocysteine + L-serine -> H2O + L-cystathionine  (cytoplasm)
   Genes: ODQ72517.1
   Note: Included by getModelFromHomology

69. cystathionine b-lyase, EC 4.4.1.8
   H2O + L-cystathionine -> ammonium + L-homocysteine + pyruvate  (cytoplasm)
   Genes: ODQ69215.1 or ODQ70612.1 or ODQ72613.1
   Note: Included by getModelFromHomology

70. 5-methyltetrahydropteroyltriglutamate-homocysteine S-methyltransferase, EC 2.1.1.14
   5-methyltetrahydropteroyltri-L-glutamic acid + L-homocysteine -> L-methionine + tetrahydropteroyltri-L-glutamic acid  (cytoplasm)
   Genes: ODQ72541.1
   Note: Included by getModelFromHomology

71. methionine adenosyltransferase, EC 2.5.1.6
   ATP + H2O + L-methionine -> diphosphate + phosphate + S-adenosyl-L-methionine  (cytoplasm)
   Genes: ODQ71676.1
   Note: Included by getModelFromHomology

72. methionine synthase, EC 2.1.1.14
   5-methyltetrahydrofolate + L-homocysteine -> H+ + L-methionine + THF  (cytoplasm)
   Genes: ODQ72541.1
   Note: Included by getModelFromHomology

73. glycine hydroxymethyltransferase, EC 2.1.2.1
   L-serine + THF <-> 5,10-methylenetetrahydrofolate + H2O + L-glycine  (cytoplasm)
   Genes: ODQ74139.1
   Note: Included by getModelFromHomology

74. pyruvate carboxylase, EC 6.4.1.1
   ATP + bicarbonate + pyruvate -> ADP + H+ + oxaloacetate + phosphate  (cytoplasm)
   Genes: ODQ71719.1 or ODQ71781.1 or ODQ73523.1
   Note: Included by getModelFromHomology

75. cystathionine g-lyase, EC 4.4.1.1
   H2O + L-cystathionine -> 2-oxobutanoate + ammonium + L-cysteine  (cytoplasm)
   Genes: ODQ69215.1 or ODQ70612.1 or ODQ72613.1
   Note: Included by getModelFromHomology

76. cystathionine gamma-synthase, EC 2.5.1.48
   L-cysteine + O-acetyl-L-homoserine -> acetate + H+ + L-cystathionine  (cytoplasm)
   Genes: ODQ73735.1
   Note: Included by getModelFromHomology

77. O-succinylhomoserine lyase (L-cysteine), EC 4.4.1.1
   L-cysteine + O-succinyl-L-homoserine <-> H+ + L-cystathionine + succinate  (cytoplasm)
   Genes: ODQ69215.1 or ODQ70612.1 or ODQ72613.1 or ODQ73735.1
   Note: Included by getModelFromHomology

78. L-serine deaminase, EC 4.3.1.17, 4.3.1.19
   L-serine -> ammonium + pyruvate  (cytoplasm)
   Genes: ODQ69765.1 or ODQ72615.1
   Note: Included by getModelFromHomology

79. histidinol-phosphatase, EC 3.1.3.15
   H2O + L-histidinol phosphate -> L-histidinol + phosphate  (cytoplasm)
   Genes: ODQ76663.1
   Note: Included by getModelFromHomology

80. histidinol dehydrogenase, EC 1.1.1.23, 3.5.4.19, 3.6.1.31
   H2O + L-histidinol + 2 NAD -> 3 H+ + L-histidine + 2 NADH  (cytoplasm)
   Genes: ODQ72100.1
   Note: Included by getModelFromHomology

81. transaldolase, EC 2.2.1.2
   glyceraldehyde 3-phosphate + sedoheptulose 7-phosphate <-> D-erythrose 4-phosphate + D-fructose 6-phosphate  (cytoplasm)
   Genes: ODQ75171.1
   Note: Included by getModelFromHomology

82. transketolase 2, EC 2.2.1.1
   D-erythrose 4-phosphate + D-xylulose 5-phosphate <-> D-fructose 6-phosphate + glyceraldehyde 3-phosphate  (cytoplasm)
   Genes: ODQ68735.1 or ODQ71803.1 or ODQ73908.1
   Note: Included by getModelFromHomology

83. phosphofructokinase, EC 2.7.1.11
   ATP + D-fructose 6-phosphate -> ADP + D-fructose 1,6-bisphosphate + H+  (cytoplasm)
   Genes: ODQ68926.1
   Note: Included by getModelFromHomology

84. glyceraldehyde-3-phosphate dehydrogenase, EC 1.2.1.12
   glyceraldehyde 3-phosphate + NAD + phosphate <-> 1,3-bisphospho-D-glycerate + H+ + NADH  (cytoplasm)
   Genes: ODQ75822.1
   Note: Included by getModelFromHomology

85. diphosphoglyceromutase, EC 5.4.2.11
   1,3-bisphospho-D-glycerate <-> 2,3-bisphospho-D-glyceric acid + H+  (cytoplasm)
   Genes: ODQ73127.1
   Note: Identified by MENECO to produce biomass components

86. phosphoglycerate kinase, EC 2.7.2.3
   1,3-bisphospho-D-glycerate + ADP <-> 3-phosphonato-D-glycerate(3-) + ATP  (cytoplasm)
   Genes: ODQ69690.1
   Note: Included by getModelFromHomology

87. phosphoglycerate dehydrogenase, EC 1.1.1.399, 1.1.1.95
   3-phosphonato-D-glycerate(3-) + NAD -> 3-phospho-hydroxypyruvate + H+ + NADH  (cytoplasm)
   Genes: ODQ70964.1 or ODQ74214.1 or ODQ76077.1
   Note: Included by getModelFromHomology

88. phosphoglycerate mutase, EC 5.4.2.11
   3-phosphonato-D-glycerate(3-) <-> 2-phospho-D-glyceric acid  (cytoplasm)
   Genes: ODQ73127.1 or ODQ76545.1
   Note: Identified by MENECO to produce biomass components

89. enolase, EC 4.2.1.11
   2-phospho-D-glyceric acid <-> H2O + phosphoenolpyruvate  (cytoplasm)
   Genes: ODQ74427.1
   Note: Included by getModelFromHomology

90. pyruvate kinase, EC 2.7.1.40
   ADP + H+ + phosphoenolpyruvate -> ATP + pyruvate  (cytoplasm)
   Genes: ODQ76269.1
   Note: Included by getModelFromHomology

91. transketolase 1, EC 2.2.1.1
   D-xylulose 5-phosphate + ribose-5-phosphate <-> glyceraldehyde 3-phosphate + sedoheptulose 7-phosphate  (cytoplasm)
   Genes: ODQ68735.1 or ODQ71803.1 or ODQ73908.1
   Note: Included by getModelFromHomology

92. triose-phosphate isomerase, EC 5.3.1.1
   dihydroxyacetone phosphate <-> glyceraldehyde 3-phosphate  (cytoplasm)
   Genes: ODQ69158.1 or ODQ69323.1
   Note: Included by getModelFromHomology

93. phosphofructokinase (s7p), EC 2.7.1.11
   ATP + sedoheptulose 7-phosphate -> ADP + H+ + sedoheptulose 1,7-bisphosphate  (cytoplasm)
   Genes: ODQ68926.1
   Note: Included by getModelFromHomology

94. sedoheptulose bisphosphatase, EC 3.1.3.37
   sedoheptulose 1,7-bisphosphate -> phosphate + sedoheptulose 7-phosphate  (cytoplasm)
   Genes: ODQ74911.1
   Note: Included by getModelFromHomology

95. Imidazole-glycerol-3-phosphate synthase, EC 2.4.2.-, 4.1.3.-
   5-[(5-phospho-1-deoxy-D-ribulos-1-ylamino)methylideneamino]-1-(5-phospho-D-ribosyl)imidazole-4-carboxamide + L-glutamine -> AICAR + D-erythro-1-(imidazol-4-yl)glycerol 3-phosphate + H+ + L-glutamate  (cytoplasm)
   Genes: ODQ74190.1
   Note: Included by getModelFromHomology

96. imidazoleglycerol-phosphate dehydratase, EC 4.2.1.19
   D-erythro-1-(imidazol-4-yl)glycerol 3-phosphate -> 3-(imidazol-4-yl)-2-oxopropyl dihydrogen phosphate + H2O  (cytoplasm)
   Genes: ODQ75453.1
   Note: Included by getModelFromHomology

97. L-aminoadipate-semialdehyde dehydrogenase (NADPH), EC 1.2.1.31, 1.2.1.95, 2.7.8.7
   ATP + H+ + L-2-aminoadipate + NADPH -> AMP + diphosphate + L-allysine + NADP(+)  (cytoplasm)
   Genes: ODQ72145.1 and ODQ75026.1
   Note: Identified by MENECO to produce biomass components

98. 4-hydroxy-L-threonine synthase, EC 4.2.3.1
   4-(phosphonooxy)-L-threonine + H2O -> 4-hydroxy-L-threonine + phosphate  (cytoplasm)
   Genes: ODQ70948.1
   Note: Included by getModelFromHomology

99. aspartate kinase, EC 2.7.2.4
   ATP + L-aspartate -> 4-phospho-L-aspartate + ADP  (cytoplasm)
   Genes: ODQ76338.1
   Note: Included by getModelFromHomology

100. aspartate-semialdehyde dehydrogenase, EC 1.2.1.11
   4-phospho-L-aspartate + H+ + NADPH -> L-aspartate 4-semialdehyde + NADP(+) + phosphate  (cytoplasm)
   Genes: ODQ72485.1
   Note: Included by getModelFromHomology

101. homoserine dehydrogenase (NADH), EC 1.1.1.3
   H+ + L-aspartate 4-semialdehyde + NADH -> L-homoserine + NAD  (cytoplasm)
   Genes: ODQ73084.1
   Note: Included by getModelFromHomology

102. homoserine kinase, EC 2.7.1.39
   ATP + L-homoserine -> ADP + H+ + O-phospho-L-homoserine  (cytoplasm)
   Genes: ODQ72588.1
   Note: Included by getModelFromHomology

103. threonine synthase, EC 4.2.3.1
   H2O + O-phospho-L-homoserine -> L-threonine + phosphate  (cytoplasm)
   Genes: ODQ70948.1
   Note: Included by getModelFromHomology

104. L-threonine deaminase, EC 4.3.1.17, 4.3.1.19
   L-threonine -> 2-oxobutanoate + ammonium  (cytoplasm)
   Genes: ODQ69765.1 or ODQ72615.1
   Note: Included by getModelFromHomology

105. threonine aldolase, EC 4.1.2.48
   L-threonine -> acetaldehyde + L-glycine  (cytoplasm)
   Genes: ODQ76686.1
   Note: Included by getModelFromHomology

106. homoserine dehydrogenase (NADP), EC 1.1.1.3
   H+ + L-aspartate 4-semialdehyde + NADPH -> L-homoserine + NADP(+)  (cytoplasm)
   Genes: ODQ73084.1
   Note: Included by getModelFromHomology

107. citrate synthase, EC 2.3.3.1
   acetyl-CoA + H2O + oxaloacetate -> citrate + coenzyme A + H+  (mitochondrion)
   Genes: ODQ74140.1 or ODQ76391.1
   Note: Included by getModelFromHomology

108. citrate to cis-aconitate(3-), EC 4.2.1.3
   citrate <-> cis-aconitate + H2O  (mitochondrion)
   Genes: ODQ71902.1 or ODQ72528.1
   Note: Included by getModelFromHomology

109. cis-aconitate(3-) to isocitrate, EC 4.2.1.3
   cis-aconitate + H2O <-> isocitrate  (mitochondrion)
   Genes: ODQ71902.1 or ODQ72528.1
   Note: Included by getModelFromHomology

110. isocitrate dehydrogenase (NAD+), EC 1.1.1.41
   isocitrate + NAD -> 2-oxoglutarate + carbon dioxide + NADH  (mitochondrion)
   Genes: ODQ68909.1 or ODQ71761.1 or ODQ73490.1
   Note: Included by getModelFromHomology

111. citrate to cis-aconitate(3-), cytoplasmic, EC 4.2.1.3
   citrate <-> cis-aconitate + H2O  (cytoplasm)
   Genes: ODQ71902.1 or ODQ72528.1
   Note: Included by getModelFromHomology

112. cis-aconitate(3-) to isocitrate, EC 4.2.1.3
   cis-aconitate + H2O <-> isocitrate  (cytoplasm)
   Genes: ODQ71902.1 or ODQ72528.1
   Note: Included by getModelFromHomology

113. cysteine synthase, EC 2.5.1.47, 2.5.1.49
   hydrogen sulfide + O-acetyl-L-serine -> acetate + H+ + L-cysteine  (cytoplasm)
   Genes: ODQ74956.1
   Note: Included by getModelFromHomology

114. glycine hydroxymethyltransferase, EC 2.1.2.1
   L-serine + THF <-> 5,10-methylenetetrahydrofolate + H2O + L-glycine  (mitochondrion)
   Genes: ODQ74139.1
   Note: Included by getModelFromHomology

115. homocitrate synthase, EC 2.3.3.14
   2-oxoglutarate + acetyl-CoA + H2O -> coenzyme A + H+ + homocitrate  (nucleus)
   Genes: ODQ74531.1
   Note: Included by getModelFromHomology

116. isocitrate dehydrogenase (NADP+), peroxisomal, EC 1.1.1.42
   isocitrate + NADP(+) -> 2-oxoglutarate + carbon dioxide + NADPH  (peroxisome)
   Genes: ODQ71238.1
   Note: Included by getModelFromHomology

117. aspartate transaminase, EC 2.6.1.1
   2-oxoglutarate + L-aspartate <-> L-glutamate + oxaloacetate  (peroxisome)
   Genes: ODQ71164.1 or ODQ72051.1
   Note: Included by getModelFromHomology

118. tyrosine transaminase, EC 2.6.1.1
   3-(4-hydroxyphenyl)pyruvate + L-glutamate -> 2-oxoglutarate + L-tyrosine  (peroxisome)
   Genes: ODQ71164.1 or ODQ72051.1
   Note: Included by getModelFromHomology

119. L-erythro-4-hydroxyglutamate:2-oxoglutarate aminotransferase, EC 2.6.1.1
   2-oxoglutarate + erythro-4-hydroxy-L-glutamic acid -> 4-hydroxy-2-oxoglutarate + L-glutamate  (peroxisome)
   Genes: ODQ71164.1 or ODQ72051.1
   Note: Included by getModelFromHomology

120. citrate synthase, peroxisomal, EC 2.3.3.16
   acetyl-CoA + H2O + oxaloacetate -> citrate + coenzyme A + H+  (peroxisome)
   Genes: ODQ75459.1
   Note: Included by getModelFromHomology

121. L-allo-threonine aldolase, EC 4.1.2.48
   L-allothreonine -> acetaldehyde + L-glycine  (cytoplasm)
   Genes: ODQ76686.1
   Note: Included by getModelFromHomology

122. L-hydroxyproline reductase (NADP), EC 1.5.1.2
   1-pyrroline-3-hydroxy-5-carboxylic acid + 2 H+ + NADPH -> L-proline + NADP(+)  (cytoplasm)
   Genes: ODQ73825.1
   Note: Included by getModelFromHomology

123. L-threonine deaminase, EC 4.3.1.19
   L-threonine -> 2-oxobutanoate + ammonium  (mitochondrion)
   Genes: ODQ69765.1
   Note: Included by getModelFromHomology

124. O-acetylhomoserine (thiol)-lyase, EC 2.5.1.47, 2.5.1.49
   methanethiol + O-acetyl-L-homoserine -> acetate + H+ + L-methionine  (cytoplasm)
   Genes: ODQ74956.1
   Note: Included by getModelFromHomology

125. O-acetylhomoserine (thiol)-lyase, EC 2.5.1.47, 2.5.1.49
   hydrogen sulfide + O-acetyl-L-homoserine -> acetate + H+ + L-homocysteine  (cytoplasm)
   Genes: ODQ74956.1
   Note: Included by getModelFromHomology

126. pyrroline-5-carboxylate reductase, EC 1.5.1.2
   1-pyrroline-5-carboxylate + 2 H+ + NADPH -> L-proline + NADP(+)  (cytoplasm)
   Genes: ODQ73825.1
   Note: Included by getModelFromHomology

127. ribose-5-phosphate isomerase, EC 5.3.1.6
   D-ribulose 5-phosphate <-> ribose-5-phosphate  (cytoplasm)
   Genes: ODQ74236.1
   Note: Included by getModelFromHomology

128. phosphoribosylpyrophosphate synthetase, EC 2.7.6.1
   ATP + ribose-5-phosphate -> AMP + H+ + PRPP  (cytoplasm)
   Genes: ODQ70135.1 or ODQ71930.1 or ODQ76129.1
   Note: Included by getModelFromHomology

129. ATP phosphoribosyltransferase, EC 2.4.2.17
   ATP + PRPP -> 5-phosphoribosyl-ATP + diphosphate  (cytoplasm)
   Genes: ODQ73003.1
   Note: Included by getModelFromHomology

130. phosphoribosyl-ATP pyrophosphatase, EC 1.1.1.23, 3.5.4.19, 3.6.1.31
   5-phosphoribosyl-ATP + H2O -> 1-(5-phosphoribosyl)-5'-AMP + diphosphate + H+  (cytoplasm)
   Genes: ODQ72100.1
   Note: Included by getModelFromHomology

131. phosphoribosyl-AMP cyclohydrolase, EC 1.1.1.23, 3.5.4.19, 3.6.1.31
   1-(5-phosphoribosyl)-5'-AMP + H2O -> 1-(5-phospho-D-ribosyl)-5-[(5-phospho-D-ribosylamino)methylideneamino]imidazole-4-carboxamide  (cytoplasm)
   Genes: ODQ72100.1
   Note: Included by getModelFromHomology

132. 1-(5-phosphoribosyl)-5-[(5-phosphoribosylamino)methylideneamino)imidazole-4-carboxamide isomerase, EC 5.3.1.16
   1-(5-phospho-D-ribosyl)-5-[(5-phospho-D-ribosylamino)methylideneamino]imidazole-4-carboxamide -> 5-[(5-phospho-1-deoxy-D-ribulos-1-ylamino)methylideneamino]-1-(5-phospho-D-ribosyl)imidazole-4-carboxamide  (cytoplasm)
   Genes: ODQ74157.1
   Note: Included by getModelFromHomology

133. ribulose 5-phosphate 3-epimerase, EC 5.1.3.1
   D-ribulose 5-phosphate <-> D-xylulose 5-phosphate  (cytoplasm)
   Genes: ODQ69509.1
   Note: Included by getModelFromHomology

134. raffinose invertase, EC 5.3.1.16
   raffinose -> D-fructose + melibiose  (extracellular)
   Genes: ODQ74157.1
   Note: Included by getModelFromHomology

135. arginase, EC 3.5.3.1
   H2O + L-arginine -> ornithine + urea  (cytoplasm)
   Genes: ODQ70163.1
   Note: Included by getModelFromHomology

136. ornithine carbamoyltransferase, EC 2.1.3.3
   carbamoyl phosphate + ornithine -> H+ + L-citrulline + phosphate  (cytoplasm)
   Genes: ODQ74895.1
   Note: Included by getModelFromHomology

137. argininosuccinate synthase, EC 6.3.4.5
   ATP + L-aspartate + L-citrulline <-> (N(omega)-L-arginino)succinic acid + AMP + diphosphate + H+  (cytoplasm)
   Genes: ODQ72463.1
   Note: Included by getModelFromHomology

138. argininosuccinate lyase, EC 4.3.2.1
   (N(omega)-L-arginino)succinic acid <-> fumarate + L-arginine  (cytoplasm)
   Genes: ODQ76738.1
   Note: Included by getModelFromHomology

Subsystem: Biosynthesis of amino acids